Cardiolipin Biosynthesis CL(16:0/16:1(9Z)/20:1(11Z)/20:1(11Z)) (SMP0098378, PW099401)

Organism: Drosophila melanogaster
Category: Metabolite Pathway / Metabolic

Steps:
1. NADH + Dihydroxyacetone phosphate + Hydrogen Ion => NAD + Glycerol 3-phosphate; catalyst: Glycerol-3-phosphate dehydrogenase [NAD(+)], cytoplasmic (Gpdh)
2. Palmityl-CoA + Glycerol 3-phosphate => Coenzyme A + LPA(16:0/0:0); catalyst: BcDNA.GH07066 (mino)
3. LPA(16:0/0:0) + Palmitoleyl-CoA => Coenzyme A + PA(16:0/16:1(9Z)); catalyst: 1-acyl-sn-glycerol-3-phosphate acyltransferase (Agpat1)
4. Transport: PA(16:0/16:1(9Z)) [Mitochondrial Outer Membrane] => PA(16:0/16:1(9Z)) [Mitochondrial Inner Membrane]
5. Cytidine triphosphate + PA(16:0/16:1(9Z)) => CDP-DG(16:0/16:1(9Z)) + Pyrophosphate; catalyst: Phosphatidate cytidylyltransferase (CdsA-RA); EC 2.7.7.41
6. CDP-DG(16:0/16:1(9Z)) + Glycerol 3-phosphate => PGP(16:0/16:1(9Z)) + Cytidine monophosphate; catalyst: CDP-diacylglycerol--glycerol-3-phosphate 3-phosphatidyltransferase (PL D); EC 2.7.8.5
7. PGP(16:0/16:1(9Z)) + Water => PG(16:0/16:1(9Z)) + Phosphate; catalyst: Phosphatidylglycerophosphatase and protein-tyrosine phosphatase 1 (PTPMT1)
8. PG(16:0/16:1(9Z)) + CDP-DG(20:1(11Z)/20:1(11Z)) => Cytidine monophosphate + CL(16:0/16:1(9Z)/20:1(11Z)/20:1(11Z)); catalyst: Probable cardiolipin synthase (CMP-forming) (CLS)

Linked pathways:
Glycolysis via Dihydroxyacetone phosphate

Proteins:
Phosphatidate cytidylyltransferase (CdsA-RA, B6IDT4); BcDNA.GH07066 (mino, Q9Y137); 1-acyl-sn-glycerol-3-phosphate acyltransferase (Agpat1, Q9VYJ4); Glycerol-3-phosphate dehydrogenase [NAD(+)], cytoplasmic (Gpdh, Q9VML0); CDP-diacylglycerol--glycerol-3-phosphate 3-phosphatidyltransferase (PL D, Q9VE36); Phosphatidylglycerophosphatase and protein-tyrosine phosphatase 1 (PTPMT1, Q9VCI6); Probable cardiolipin synthase (CMP-forming) (CLS, Q9VBN4)

Metabolites:
CDP-DG(16:0/16:1(9Z)); CDP-DG(20:1(11Z)/20:1(11Z)); CL(16:0/16:1(9Z)/20:1(11Z)/20:1(11Z)); Coenzyme A; Cytidine monophosphate; Cytidine triphosphate; Dihydroxyacetone phosphate; Glycerol 3-phosphate; Hydrogen Ion; LPA(16:0/0:0); NAD; NADH; PA(16:0/16:1(9Z)); PG(16:0/16:1(9Z)); PGP(16:0/16:1(9Z)); Palmitoleyl-CoA; Palmityl-CoA; Phosphate; Pyrophosphate; Water

Summary:
Cardiolipin (CL) is an important component of the inner mitochondrial membrane where it constitutes about 20% of the total lipid composition. It is essential for the optimal function of numerous enzymes that are involved in mitochondrial energy metabolism (Wikipedia). Cardiolipin biosynthesis occurs mainly in the mitochondria, but there also exists an alternative synthesis route for CDP-diacylglycerol that takes place in the endoplasmic reticulum. This second route may supplement this pathway. All membrane-localized enzymes are coloured dark green in the image. First, dihydroxyacetone phosphate (or glycerone phosphate) from glycolysis is used by the cytosolic enzyme glycerol-3-phosphate dehydrogenase [NAD(+)] to synthesize sn-glycerol 3-phosphate. Second, the mitochondrial outer membrane enzyme glycerol-3-phosphate acyltransferase esterifies an acyl-group to the sn-1 position of sn-glycerol 3-phosphate to form 1-acyl-sn-glycerol 3-phosphate (lysophosphatidic acid or LPA). Third, the enzyme 1-acyl-sn-glycerol-3-phosphate acyltransferase converts LPA into phosphatidic acid (PA or 1,2-diacyl-sn-glycerol 3-phosphate) by esterifying an acyl-group to the sn-2 position of the glycerol backbone. PA is then transferred to the inner mitochondrial membrane to continue cardiolipin synthesis. Fourth, magnesium-dependent phosphatidate cytidylyltransferase catalyzes the conversion of PA into CDP-diacylglycerol. Fifth, CDP-diacylglycerol--glycerol-3-phosphate 3-phosphatidyltransferase synthesizes phosphatidylglycerophosphate (PGP). Sixth, phosphatidylglycerophosphatase and protein-tyrosine phosphatase dephosphorylates PGP to form phosphatidylglycerol (PG). Last, cardiolipin synthase catalyzes the synthesis of cardiolipin by transferring a phosphatidyl group from a second CDP-diacylglycerol to PG. It requires a divalent metal cation cofactor.

References:
PMID 21676256, PMID 22409430, PMID 21985965, PMID 10731132, PMID 12537568, PMID 12537572